One subsystem of AUG15_reduced_model_CF_WT_P4_Bio143 (LewisLabUCSD/iCHO3K), a genome-scale metabolic model of an organism or community that the file does not name: 1236 reactions and 123 genes (part 4 of 7).

547. Very-Long-Chain Enoyl Coenzyme A Reductase
   H+ + NADPH + (2e)-heneicosenoyl coenzyme a => NADP+ + heneicosanoyl coenzyme a  (cytosol)
   Genes: Tecr or Tecrl

548. Long-Chain-Fatty-Acid Coenzyme A Ligase
   atp c10h12n5o13p3 + CoA + heneicosanoic acid <=> amp c10h12n5o7p + diphosphate + heneicosanoyl coenzyme a  (cytosol)
   Genes: Acsl4 or Acsbg1 or Acsl3 or Acsbg2 or Slc27a2 or Acsl1 or Acsl6 or Acsl5

549. Palmitoyl Coenzyme A Hydrolase
   h2o + heneicosanoyl coenzyme a => H+ + CoA + heneicosanoic acid  (cytosol)
   Genes: LOC100753222 or LOC100753824 or Acot7 or Baat or LOC100756541 or Them5 or Them4 or LOC100772859 or LOC100773433 or LOC118238884

550. Carnitine O-Palmitoyltransferase
   CoA + heneicosanoylcarnitine <=> l-carnitine + heneicosanoyl coenzyme a  (cytosol)
   Genes: Cpt1a or Cpt1c or Cpt1b

551. Carnitine O-Palmitoyltransferase
   l-carnitine + 13z-eicosenoyl coenzyme a <=> CoA + eicosenoylcarnitine(7)  (cytosol)
   Genes: Cpt1a or Cpt1c or Cpt1b

552. Carnitine O-Palmitoyltransferase
   l-carnitine + 11-cis-eicosenoyl-coa <=> CoA + eicosenoylcarnitine(9)  (cytosol)
   Genes: Cpt1a or Cpt1c or Cpt1b

553. Carnitine O-Palmitoyltransferase
   l-carnitine + 8z,11z-eicosadienoyl coenzyme a <=> CoA + 8z,11z-eicosadienoylcarnitine  (cytosol)
   Genes: Cpt1a or Cpt1c or Cpt1b

554. Carnitine O-Palmitoyltransferase
   l-carnitine + 5z,8z,11z-eicosatrienoyl coenzyme a <=> CoA + 5z,8z,11z-eicosatrienoylcarnitine  (cytosol)
   Genes: Cpt1a or Cpt1c or Cpt1b

555. Carnitine O-Palmitoyltransferase
   CoA + docosanoylcarnitine <=> l-carnitine + docosanoyl coenzyme a  (cytosol)
   Genes: Cpt1a or Cpt1c or Cpt1b

556. Carnitine O-Palmitoyltransferase
   l-carnitine + Docosenoyl-CoA <=> CoA + docosenoylcarnitine  (cytosol)
   Genes: Cpt1a or Cpt1c or Cpt1b

557. Carnitine O-Palmitoyltransferase
   CoA + octadecatrienoylcarnitine <=> l-carnitine + (9Z,12Z,15Z-Octadecatrienoyl) coenzyme A  (cytosol)
   Genes: Cpt1a or Cpt1c or Cpt1b

558. Carnitine O-Palmitoyltransferase
   l-carnitine + 11z,14z,17z-eicosatrienoyl coenzyme a <=> CoA + 11z,14z,17z-eicosatrienoylcarnitine  (cytosol)
   Genes: Cpt1a or Cpt1c or Cpt1b

559. Carnitine O-Palmitoyltransferase
   l-carnitine + 13z,16z,19z-docosatrienoyl coenzyme a <=> CoA + 13z,16z,19z-docosatrienoylcarnitine  (cytosol)
   Genes: Cpt1a or Cpt1c or Cpt1b

560. Carnitine O-Palmitoyltransferase
   l-carnitine + all-cis-10,13,16,19-docosatetraenoyl-coa <=> CoA + 10z,13z,16z,19z-docosatetraenoylcarnitine  (cytosol)
   Genes: Cpt1a or Cpt1c or Cpt1b

561. Carnitine O-Palmitoyltransferase
   l-carnitine + cis,cis,cis-10,13,16-docosatrienoyl-coa <=> CoA + 10z,13z,16z-docosatrienoylcarnitine  (cytosol)
   Genes: Cpt1a or Cpt1c or Cpt1b

562. carnitine fatty-acyl transferase
   l-carnitine + heptadecanoyl coa <=> CoA + heptadecanoyl carnitine  (cytosol)
   Genes: Cpt1c or Cpt1b or Cpt1a

563. heptadecanoate transport into the mitochondria
   heptadecanoyl carnitine [cytosol] => heptadecanoyl carnitine [mitochondrion]
   Genes: Slc25a20

564. heptadecanoate transport into the mitochondria
   CoA + heptadecanoyl carnitine => l-carnitine + heptadecanoyl coa  (mitochondrion)
   Genes: Cpt2

565. acyl-CoA dehydrogenase (n-C17:0)
   FAD + heptadecanoyl coa => FADH2 + (2e)-heptadecenoyl-coa  (mitochondrion)
   Genes: Acadm or Acadl or Acadvl or Acad9

566. 3-hydroxyacyl-CoA dehydratase (n-C17:0)
   h2o + (2e)-heptadecenoyl-coa => 3-hydroxyheptadecanoyl-coa  (mitochondrion)
   Genes: Hadha or Echs1

567. 3-hydroxyacyl-CoA dehydrogenase (n-C17:0)
   NAD+ + 3-hydroxyheptadecanoyl-coa => H+ + NADH + 3-oxoheptadecanoyl-coa  (mitochondrion)
   Genes: Hsd17b10 or Hadha or Hadh

568. acetyl-CoA C-acyltransferase (n-C17:0)
   CoA + 3-oxoheptadecanoyl-coa => acetyl-coa + pentadecanoyl coenzyme a  (mitochondrion)
   Genes: Acaa2 or Hadhb

569. acyl-CoA dehydrogenase (n-C15:0)
   FAD + pentadecanoyl coenzyme a => FADH2 + (2e)-pentadecenoyl coenzyme a  (mitochondrion)
   Genes: Acadm or Acadl or Acadvl or Acad9

570. 3-hydroxyacyl-CoA dehydratase (n-C15:0)
   h2o + (2e)-pentadecenoyl coenzyme a => 3-hydroxypentadecanoyl coenzyme a  (mitochondrion)
   Genes: Hadha

571. 3-hydroxyacyl-CoA dehydrogenase (n-C15:0)
   NAD+ + 3-hydroxypentadecanoyl coenzyme a => H+ + NADH + 3-oxoisopentadecanoyl-CoA(4-)  (mitochondrion)
   Genes: Hadha or Hadh

572. acetyl-CoA C-acyltransferase (n-C15:0)
   CoA + 3-oxoisopentadecanoyl-CoA(4-) => acetyl-coa + tridecanoyl coenzyme a  (mitochondrion)
   Genes: Hadha or Hadhb or Acaa2

573. acyl-CoA dehydrogenase (n-C13:0)
   FAD + tridecanoyl coenzyme a => FADH2 + (2e)-tridecenoyl-coa  (mitochondrion)
   Genes: Acadm or Acadl or Acadvl or Acad9

574. 3-hydroxyacyl-CoA dehydratase (n-C13:0)
   h2o + (2e)-tridecenoyl-coa => 3-hydroxytridecanoyl-coa  (mitochondrion)
   Genes: Hadha or Echs1

575. 3-hydroxyacyl-CoA dehydrogenase (n-C13:0)
   NAD+ + 3-hydroxytridecanoyl-coa => H+ + NADH + 3-oxotridecanoyl-coa  (mitochondrion)
   Genes: Hsd17b10 or Hadha or Hadh

576. acetyl-CoA C-acyltransferase (n-C13:0)
   CoA + 3-oxotridecanoyl-coa => acetyl-coa + undecanoyl coenzyme a  (mitochondrion)
   Genes: Hadha or Hadhb or Acaa2

577. acyl-CoA dehydrogenase (n-C11:0)
   FAD + undecanoyl coenzyme a => FADH2 + (2e)-undecenoyl-coa  (mitochondrion)
   Genes: Acadm or Acadl or Acadvl or Acad9

578. 3-hydroxyacyl-CoA dehydratase (n-C11:0)
   h2o + (2e)-undecenoyl-coa => 3-hydroxyundecanoyl-coa  (mitochondrion)
   Genes: Hadha or Echs1

579. 3-hydroxyacyl-CoA dehydrogenase (n-C11:0)
   NAD+ + 3-hydroxyundecanoyl-coa => H+ + NADH + 3-oxoundecanoyl-coa  (mitochondrion)
   Genes: Hsd17b10 or Hadha or Hadh

580. acetyl-CoA C-acyltransferase (n-C11:0)
   CoA + 3-oxoundecanoyl-coa => acetyl-coa + nonanoyl coenzyme a  (mitochondrion)
   Genes: Acaa2 or Hadhb

581. acyl-CoA dehydrogenase (n-C9:0)
   FAD + nonanoyl coenzyme a => FADH2 + (2e)-nonenoyl-coa  (mitochondrion)
   Genes: Acadm or Acadl or Acadvl or Acad9

582. 3-hydroxyacyl-CoA dehydratase (n-C9:0)
   h2o + (2e)-nonenoyl-coa => (3R)-hydroxynonanoyl-CoA  (mitochondrion)
   Genes: Hadha

583. 3-hydroxyacyl-CoA dehydrogenase (n-C9:0)
   NAD+ + (3R)-hydroxynonanoyl-CoA => H+ + NADH + 3-oxononanoyl-coa  (mitochondrion)
   Genes: Hadha or Hadh

584. acetyl-CoA C-acyltransferase (n-C9:0)
   CoA + 3-oxononanoyl-coa => acetyl-coa + heptanoyl coenzyme a  (mitochondrion)
   Genes: Acaa2 or Hadhb

585. acyl-CoA dehydrogenase (n-C7:0)
   FAD + heptanoyl coenzyme a => FADH2 + (2e)-heptenoyl-coa  (mitochondrion)
   Genes: Acadm or Acadl or Acadvl or Acad9

586. 3-hydroxyacyl-CoA dehydratase (n-C7:0)
   h2o + (2e)-heptenoyl-coa => 3-hydroxyheptanoyl-coa  (mitochondrion)
   Genes: Hadha

587. 3-hydroxyacyl-CoA dehydrogenase (n-C7:0)
   NAD+ + 3-hydroxyheptanoyl-coa => H+ + NADH + 3-oxoheptanoyl-coa  (mitochondrion)
   Genes: Hadha or Hadh

588. acetyl-CoA C-acyltransferase (n-C7:0)
   CoA + 3-oxoheptanoyl-coa => acetyl-coa + pentanoyl coenzyme a  (mitochondrion)
   Genes: Acaa2 or Hadhb

589. acyl-CoA dehydrogenase (n-C5:0)
   FAD + pentanoyl coenzyme a => FADH2 + (2e)-pentenoyl-coa  (mitochondrion)
   Genes: Acadm or Acadl or Acadvl or Acad9

590. 3-hydroxyacyl-CoA dehydratase (n-C5:0)
   h2o + (2e)-pentenoyl-coa => (S)-3-hydroxypentanoyl-CoA  (mitochondrion)
   Genes: Hadha

591. 3-hydroxyacyl-CoA dehydrogenase (n-C5:0)
   NAD+ + (S)-3-hydroxypentanoyl-CoA => H+ + NADH + 3-oxopentanoyl-coa  (mitochondrion)
   Genes: Hadha or Hadh

592. acetyl-CoA C-acyltransferase (n-C5:0)
   CoA + 3-oxopentanoyl-coa => acetyl-coa + propanoyl-coa  (mitochondrion)
   Genes: Acaa2 or Hadhb

593. Acetyl Coenzyme A C-Acyltransferase
   CoA + 3-oxo-(2s)-methylisocapryloyl coenzyme a <=> propanoyl-coa + 4-methyl-pentanoyl coenzyme a  (mitochondrion)
   Genes: Scp2

594. RE3186M
   FAD + 4-methyl-pentanoyl coenzyme a <=> FADH2 + 4-methyl-trans-2-pentenoyl coenzyme a  (mitochondrion)
   Genes: Acadm or Acadl or Acadsb or Acad11

595. 3-hydroxyacyl-CoA dehydratase (methyl-pentanoyl-CoA)
   h2o + 4-methyl-trans-2-pentenoyl coenzyme a <=> 3(s)-hydroxy-4-methyl-pentanoyl-coa  (mitochondrion)
   Genes: Hadha

596. 3-hydroxyacyl-CoA dehydrogenase (methyl-pentanoyl-CoA)
   NAD+ + 3(s)-hydroxy-4-methyl-pentanoyl-coa => H+ + NADH + 3-oxo-4-methyl-pentanoyl-coa  (mitochondrion)
   Genes: Hadha

597. acetyl-CoA C-acyltransferase (methyl-pentanoyl-CoA)
   CoA + 3-oxo-4-methyl-pentanoyl-coa => acetyl-coa + isobutyryl-coa  (mitochondrion)
   Genes: Acaa2 or Hadhb

598. Enoyl Coenzyme A Hydratase
   h2o + 4-methyl-trans-2-pentenoyl coenzyme a <=> 3(s)-hydroxy-4-methyl-pentanoyl coenzyme a  (mitochondrion)
   Genes: Echs1 or Hadha or Ehhadh

599. 3-Hydroxyacyl Coenzyme A Dehydrogenase
   NAD+ + 3(s)-hydroxy-4-methyl-pentanoyl coenzyme a <=> H+ + NADH + 3-oxo-4-methyl-pentanoyl coenzyme a  (mitochondrion)
   Genes: Hadha or Ehhadh or Hadh or Hsd17b10 or Hadhb

600. Beta oxidation of long chain fatty acid (odd chain)
   h2o + CoA + NAD+ + FAD + heptadecanoyl coa => acetyl-coa + H+ + NADH + FADH2 + pentadecanoyl coenzyme a  (mitochondrion)
   Genes: (Acadl or Acadvl or Acad9) and Hadha and Hadhb

601. Dehydrogenation of Heptadecanoyl Coa
   FAD + heptadecanoyl coa => FADH2 + trans-2-heptadecenoyl-CoA(4-)  (mitochondrion)
   Genes: Acadl

602. Hydrolysis of Heptadecenoyl Coa
   h2o + trans-2-heptadecenoyl-CoA(4-) => CoA + H+ + trans-delta-2-heptadecanoic acid  (mitochondrion)
   Genes: LOC100753522 or Acot7 or LOC100761464 or Acot13

603. carnitine O-palmitoyltransferase
   l-carnitine + Lignoceroyl coenzyme A <=> CoA + Tetracosanoyl-carnitine  (cytosol)
   Genes: Cpt1c or Cpt1b or Cpt1a

604. transport into the mitochondria (carnitine)
   Tetracosanoyl-carnitine [cytosol] => Tetracosanoyl-carnitine [mitochondrion]
   Genes: Slc25a20

605. transport into the mitochondria (carnitine)
   CoA + Tetracosanoyl-carnitine => l-carnitine + Lignoceroyl coenzyme A  (mitochondrion)
   Genes: Cpt2

606. RE0579
   h2o + Lignoceroyl coenzyme A <=> CoA + H+ + lignocerate; tetracosanoic acid  (mitochondrion)
   Genes: LOC100772859 or Acot7

607. carnitine O-palmitoyltransferase
   l-carnitine + 6Z,9Z-octadecadienoyl-CoA <=> CoA + linoelaidyl carnitine  (cytosol)
   Genes: Cpt1b or Cpt1a or Cpt1c

608. transport into the mitochondria (carnitine)
   linoelaidyl carnitine [cytosol] => linoelaidyl carnitine [mitochondrion]
   Genes: Slc25a20

609. carnitine transferase
   CoA + linoelaidyl carnitine => l-carnitine + 6Z,9Z-octadecadienoyl-CoA  (mitochondrion)
   Genes: Cpt2

610. acyl-CoA dehydrogenase (n-6,C18:2)
   FAD + 6Z,9Z-octadecadienoyl-CoA => FADH2 + trans,trans,trans-2,9,12-octadecatrienoyl-coa  (mitochondrion)
   Genes: Acadm or Acadl or Acadvl or Acad9

611. 3-hydroxyacyl-CoA dehydratase (n-6,C18:2)
   h2o + trans,trans,trans-2,9,12-octadecatrienoyl-coa => (3S)-3-Hydroxylinoleoyl-CoA  (mitochondrion)
   Genes: Hadha

612. 3-hydroxyacyl-CoA dehydrogenase (n-6,C18:2)
   NAD+ + (3S)-3-Hydroxylinoleoyl-CoA => H+ + NADH + 3-oxo-(9E,12E)-octadecadienoyl-CoA  (mitochondrion)
   Genes: Hsd17b10 or Hadha or Hadh

613. acetyl-CoA C-acyltransferase (n-6,C18:2)
   CoA + 3-oxo-(9E,12E)-octadecadienoyl-CoA => acetyl-coa + trans7,10-hexadecadienoyl coenzyme a  (mitochondrion)
   Genes: Acaa2 or Hadhb

614. acyl-CoA dehydrogenase (n-6,C16:2)
   FAD + trans7,10-hexadecadienoyl coenzyme a => FADH2 + trans,trans,trans-2,7,10-hexadecatrienoyl-coa  (mitochondrion)
   Genes: Acadm or Acadl or Acadvl or Acad9

615. 3-hydroxyacyl-CoA dehydratase (n-6,C16:2)
   h2o + trans,trans,trans-2,7,10-hexadecatrienoyl-coa => (S)-3-Hydroxy-7Z,10Z-Hexadecadienoyl-CoA  (mitochondrion)
   Genes: Hadha

616. 3-hydroxyacyl-CoA dehydrogenase (n-6,C16:2)
   NAD+ + (S)-3-Hydroxy-7Z,10Z-Hexadecadienoyl-CoA => H+ + NADH + 3-Oxo-7Z,10Z-Hexadecadienoyl-CoA  (mitochondrion)
   Genes: Hsd17b10 or Hadha or Hadh

617. acetyl-CoA C-acyltransferase (n-6,C16:2)
   CoA + 3-Oxo-7Z,10Z-Hexadecadienoyl-CoA => acetyl-coa + trans5,8tetradecadienoyl coenzyme a  (mitochondrion)
   Genes: Acaa2 or Hadhb

618. acyl-CoA dehydrogenase (n-6,C14:2)
   FAD + trans5,8tetradecadienoyl coenzyme a => FADH2 + trans,trans,trans-2,5,8-tetradecatrienoyl-coa  (mitochondrion)
   Genes: Acadm or Acadl or Acadvl or Acad9

619. 3-hydroxyacyl-CoA dehydratase (n-6,C14:2)
   h2o + trans,trans,trans-2,5,8-tetradecatrienoyl-coa => (S)-3-hydroxy-(5E,8E)-tetradecadienoyl-CoA  (mitochondrion)
   Genes: Hadha

620. 3-hydroxyacyl-CoA dehydrogenase (n-6,C14:2)
   NAD+ + (S)-3-hydroxy-(5E,8E)-tetradecadienoyl-CoA => H+ + NADH + (S)-3-hydroxy-(5E,8E)-tetradecadienoyl-CoA  (mitochondrion)
   Genes: Hsd17b10 or Hadha or Hadh

621. acetyl-CoA C-acyltransferase (n-6,C14:2)
   CoA + (S)-3-hydroxy-(5E,8E)-tetradecadienoyl-CoA => acetyl-coa + trans 3,6 dodecadienoyl coenzyme a  (mitochondrion)
   Genes: Acaa2 or Hadhb

622. Dodecenoyl-CoA isomerase (n-6,C12:2)
   trans 3,6 dodecadienoyl coenzyme a <=> trans 2,6 dodecadienoyl coenzyme a  (mitochondrion)
   Genes: Eci1

623. 3-hydroxyacyl-CoA dehydratase (n-6,C12:1)
   h2o + trans 2,6 dodecadienoyl coenzyme a => (3s)-3-hydroxydodec-cis-6-enoyl-coa  (mitochondrion)
   Genes: Hadha

624. 3-hydroxyacyl-CoA dehydrogenase (n-6,C18:2)
   NAD+ + (3S)-3-Hydroxylinoleoyl-CoA => H+ + NADH + 3-oxolinoleoyl-coa; 3-oxo-(9z,12z)-9,12-octadecadienoyl coa  (mitochondrion)
   Genes: Hadha

625. acetyl-CoA C-acyltransferase (n-6,C18:2)
   CoA + 3-oxolinoleoyl-coa; 3-oxo-(9z,12z)-9,12-octadecadienoyl coa => acetyl-coa + cis,cis-palmito-7,10-dienoyl coenzyme a  (mitochondrion)
   Genes: Acaa2 or Hadhb

626. Beta oxidation of fatty acid
   h2o + CoA + NAD+ + FAD + cis,cis-palmito-7,10-dienoyl coenzyme a => acetyl-coa + H+ + NADH + FADH2 + cis,cis-myristo-5,8-dienoyl coenzyme a  (mitochondrion)
   Genes: (Acadvl or Acadl) and Hadha and Hadhb

627. acyl-CoA dehydrogenase (n-6,C16:2)
   FAD + cis,cis-palmito-7,10-dienoyl coenzyme a => FADH2 + trans,cis,cis-2,7,10-hexadecatrienoyl-coa  (mitochondrion)
   Genes: Acadl or Acadvl or Acad9

628. 3-hydroxyacyl-CoA dehydratase (n-6,C16:2)
   h2o + trans,cis,cis-2,7,10-hexadecatrienoyl-coa <=> (3S)-3-Hydroxy-cis,cis-palmito-7,10-dienoyl-CoA  (mitochondrion)
   Genes: Hadha

629. 3-hydroxyacyl-CoA dehydrogenase (n-6,C16:2)
   NAD+ + (3S)-3-Hydroxy-cis,cis-palmito-7,10-dienoyl-CoA => H+ + NADH + 3-oxo-(7Z,10Z)-hexadecadienoyl-CoA  (mitochondrion)
   Genes: Hadha

630. acetyl-CoA C-acyltransferase (n-6,C16:2)
   CoA + 3-oxo-(7Z,10Z)-hexadecadienoyl-CoA => acetyl-coa + cis,cis-myristo-5,8-dienoyl coenzyme a  (mitochondrion)
   Genes: Acaa2 or Hadhb

631. Enoyl Coenzyme A Hydratase
   8 h2o + 8 CoA + 8 NAD+ + 6 FAD + 6Z,9Z-octadecadienoyl-CoA => 9 acetyl-coa + 8 H+ + 8 NADH + 6 FADH2  (mitochondrion)
   Genes: Hsd17b10 or Acadvl or Acadl or Acadm or Echs1 or Hadhb or Acaa2 or Acad9

632. Palmitoyl-CoA:L-carnitine O-palmitoyltransferase Fatty acid metabolism EC:2.3.1.21
   l-carnitine + linoleic coenzyme a <=> CoA + linoleyl carnitine  (cytosol)
   Genes: Cpt1c or Cpt1b or Cpt1a

633. transport into the mitochondria (carnitine)
   linoleyl carnitine [cytosol] => linoleyl carnitine [mitochondrion]
   Genes: Slc25a20

634. carnitine O-palmitoyltransferase
   l-carnitine + (9Z,12Z,15Z-Octadecatrienoyl) coenzyme A <=> CoA + alpha-linolenyl carnitine  (cytosol)
   Genes: Cpt1c or Cpt1b or Cpt1a

635. transport into the mitochondria (carnitine)
   alpha-linolenyl carnitine [cytosol] => alpha-linolenyl carnitine [mitochondrion]
   Genes: Slc25a20

636. carnitine transferase
   CoA + alpha-linolenyl carnitine => l-carnitine + (9Z,12Z,15Z-Octadecatrienoyl) coenzyme A  (mitochondrion)
   Genes: Cpt2

637. 3-hydroxyacyl-CoA dehydratase (n-3,C18:3)
   h2o + (9Z,12Z,15Z-Octadecatrienoyl) coenzyme A <=> (S)-3-hyroxy-(9Z,12Z,15Z)-octadecatrienoyl-CoA  (mitochondrion)
   Genes: Hadha

638. 3-hydroxyacyl-CoA dehydrogenase (n-3,C18:3)
   NAD+ + (S)-3-hyroxy-(9Z,12Z,15Z)-octadecatrienoyl-CoA => H+ + NADH + 3-oxo-(9Z,12Z,15Z)-octadecatrienoyl-CoA  (mitochondrion)
   Genes: Hadha

639. acetyl-CoA C-acyltransferase (n-3,C18:3)
   CoA + 3-oxo-(9Z,12Z,15Z)-octadecatrienoyl-CoA => acetyl-coa + (7Z,10Z,13Z)-hexadecatrienoyl-CoA  (mitochondrion)
   Genes: Acaa2 or Hadhb

640. acyl-CoA dehydrogenase (n-3,C16:3)
   FAD + (7Z,10Z,13Z)-hexadecatrienoyl-CoA => FADH2 + 2,7,10,13-hexadecatetraenoyl coenzyme a  (mitochondrion)
   Genes: Acadl or Acadvl or Acad9

641. 3-hydroxyacyl-CoA dehydratase (n-3,C16:3)
   h2o + 2,7,10,13-hexadecatetraenoyl coenzyme a <=> (S)-3-hydroxy-(7Z,10Z,13Z)-hexadecatrienoyl-CoA  (mitochondrion)
   Genes: Hadha

642. 3-hydroxyacyl-CoA dehydrogenase (n-3,C16:3)
   NAD+ + (S)-3-hydroxy-(7Z,10Z,13Z)-hexadecatrienoyl-CoA => H+ + NADH + 3-oxo-(7Z,10Z,13Z)-hexadecatrienoyl-CoA  (mitochondrion)
   Genes: Hadha

643. acetyl-CoA C-acyltransferase (n-3,C16:3)
   CoA + 3-oxo-(7Z,10Z,13Z)-hexadecatrienoyl-CoA => acetyl-coa + cis,cis,cis-5,8,11-tetradecatrienoyl-coa  (mitochondrion)
   Genes: Acaa2 or Hadhb

644. acyl-CoA dehydrogenase (n-3,C14:3)
   FAD + cis,cis,cis-5,8,11-tetradecatrienoyl-coa => FADH2 + (2Z,5Z,8Z,11Z)-tetradecatetraenoyl-CoA  (mitochondrion)
   Genes: Acadm or Acadl

645. 3-hydroxyacyl-CoA dehydratase (n-3,C14:3)
   h2o + (2Z,5Z,8Z,11Z)-tetradecatetraenoyl-CoA <=> (S)-3-hydroxy-(5Z,8Z,11Z)-tetradecatrienoyl-CoA  (mitochondrion)
   Genes: Hadha

646. 3-hydroxyacyl-CoA dehydrogenase (n-3,C14:3)
   NAD+ + (S)-3-hydroxy-(5Z,8Z,11Z)-tetradecatrienoyl-CoA => H+ + NADH + 3-oxo-(5Z,8Z,11Z)-tetradecatrienoyl-CoA  (mitochondrion)
   Genes: Hadha

647. acetyl-CoA C-acyltransferase (n-3,C14:3)
   CoA + 3-oxo-(5Z,8Z,11Z)-tetradecatrienoyl-CoA => acetyl-coa + cis,cis,cis-3,6,9-dodecatrienoyl-coa  (mitochondrion)
   Genes: Acaa2 or Hadhb

648. Dodecenoyl-CoA isomerase (n-3,C12:3)
   cis,cis,cis-3,6,9-dodecatrienoyl-coa <=> (2e,6z,9z)-dodecatrienoyl-coa  (mitochondrion)
   Genes: Eci2 or Eci1

649. 3-hydroxyacyl-CoA dehydratase (n-3,C12:3)
   h2o + (2e,6z,9z)-dodecatrienoyl-coa <=> (S)-3-hydroxy-(6Z,9Z)-dodecadienoyl-CoA  (mitochondrion)
   Genes: Hadha

650. 3-hydroxyacyl-CoA dehydrogenase (n-3,C12:3)
   NAD+ + (S)-3-hydroxy-(6Z,9Z)-dodecadienoyl-CoA => H+ + NADH + (S)-3-hydroxy-(6Z,9Z)-dodecadienoyl-CoA  (mitochondrion)
   Genes: Hadha

651. acetyl-CoA C-acyltransferase (n-3,C12:3)
   CoA + (S)-3-hydroxy-(6Z,9Z)-dodecadienoyl-CoA => acetyl-coa + (4z,7z)-decadienoyl-coa  (mitochondrion)
   Genes: Acaa2 or Hadhb

652. acyl-CoA dehydrogenase (n-3,C10:2)
   FAD + (4z,7z)-decadienoyl-coa => FADH2 + 2-trans-4-cis-7-cis-decatrienoyl-coa  (mitochondrion)
   Genes: Acadl or Acadvl or Acad9

653. 2,4 Dienoyl-CoA reductase (n-3,C10:2)
   H+ + NADPH + 2-trans-4-cis-7-cis-decatrienoyl-coa <=> NADP+ + (3z,7z)-decadienoyl-coa  (mitochondrion)
   Genes: Decr1

654. Dodecenoyl-CoA isomerase (n-3,C10:2)
   2-trans-7-cis-decadienoyl-coa <=> (3z,7z)-decadienoyl-coa  (mitochondrion)
   Genes: Eci2 or Eci1

655. Enoyl Coenzyme A Hydratase
   8 h2o + 8 CoA + 8 NAD+ + 5 FAD + (9Z,12Z,15Z-Octadecatrienoyl) coenzyme A => 9 acetyl-coa + 8 H+ + 8 NADH + 5 FADH2  (mitochondrion)
   Genes: Hsd17b10 or Acadvl or Acadl or Acadm or Echs1 or Hadhb or Acaa2 or Acad9

656. carnitine O-palmitoyltransferase
   l-carnitine + gamma-linolenoyl-coa <=> CoA + gamma-linolenyl carnitine  (cytosol)
   Genes: Cpt1c or Cpt1b or Cpt1a

657. transport into the mitochondria (carnitine)
   gamma-linolenyl carnitine [cytosol] => gamma-linolenyl carnitine [mitochondrion]
   Genes: Slc25a20

658. carnitine transferase
   CoA + gamma-linolenyl carnitine => l-carnitine + gamma-linolenoyl-coa  (mitochondrion)
   Genes: Cpt2

659. carnitine O-palmitoyltransferase
   l-carnitine + nervonyl coenzyme a <=> CoA + nervonyl carnitine; cis-15-tetracosenoyl carnitin 24:1 cis,  (cytosol)
   Genes: Cpt1c or Cpt1b or Cpt1a

660. transport into the mitochondria (carnitine)
   nervonyl carnitine; cis-15-tetracosenoyl carnitin 24:1 cis, [cytosol] => nervonyl carnitine; cis-15-tetracosenoyl carnitin 24:1 cis, [mitochondrion]
   Genes: Slc25a20

661. carnitine transferase
   CoA + nervonyl carnitine; cis-15-tetracosenoyl carnitin 24:1 cis, => l-carnitine + nervonyl coa; (z)-tetracos-15-enoyl coa  (mitochondrion)
   Genes: Cpt2

662. transport of 11-octadecenoyl carnitine into the mitochondrial matrix
   l-carnitine + cis-vaccenoyl CoA <=> CoA + 11-octadecenoyl carnitine  (cytosol)
   Genes: Cpt1a or Cpt1b or Cpt1c

663. transport of 11-octadecenoyl carnitine into the mitochondrial matrix
   11-octadecenoyl carnitine [cytosol] <=> 11-octadecenoyl carnitine [mitochondrion]
   Genes: Slc25a20

664. transport of 11-octadecenoyl carnitine into the mitochondrial matrix
   CoA + 11-octadecenoyl carnitine => l-carnitine + cis-vaccenoyl CoA  (mitochondrion)
   Genes: Cpt2

665. acyl-CoA dehydrogenase (n-c18:1(n-7))
   FAD + cis-vaccenoyl CoA => FADH2 + (2E,9Z)-octadecadienoyl-CoA(4-)  (mitochondrion)
   Genes: Acadm or Acadl or Acadvl or Acad9

666. acyl-coenzyme A thioesterase (n-C18:1CoA)
   h2o + cis-vaccenoyl CoA => CoA + H+ + trans-vaccenate  (mitochondrion)
   Genes: Acot7 or Acot11 or Acot13 or Them4 or Them5

667. Beta oxidation fatty acid
   h2o + CoA + NAD+ + FAD + cis-vaccenoyl CoA => acetyl-coa + H+ + NADH + FADH2 + 9e-hexadecenoyl coenzyme a  (mitochondrion)
   Genes: (Acadl or Acadvl) and Hadha and Hadhb

668. Beta oxidation fatty acid
   h2o + CoA + NAD+ + FAD + 9e-hexadecenoyl coenzyme a => acetyl-coa + H+ + NADH + FADH2 + cis-7-tetradecenoyl-CoA  (mitochondrion)
   Genes: (Acadvl or Acadl) and Hadha and Hadhb

669. Fatty Acid Beta Oxidation (C18:1->C16:1), Mitochondrial
   h2o + CoA + NAD+ + FAD + cis-vaccenoyl CoA => acetyl-coa + H+ + NADH + FADH2 + hexadec-2-enoyl-CoA  (mitochondrion)
   Genes: (Acadl or Acadvl) and Hadha and Hadhb

670. carnitine fatty-acyl transferase
   l-carnitine + pentadecanoyl coenzyme a <=> CoA + pendtadenoyl carnitine  (cytosol)
   Genes: Cpt1a or Cpt1b or Cpt1c

671. pentadecanoate transport into the mitochondria
   pendtadenoyl carnitine [cytosol] => pendtadenoyl carnitine [mitochondrion]
   Genes: Slc25a20

672. pentadecanoate transport into the mitochondria
   CoA + pendtadenoyl carnitine => l-carnitine + pentadecanoyl coenzyme a  (mitochondrion)
   Genes: Cpt2

673. Malonylcoa->Malonylcarnitine
   H+ + l-carnitine + malonyl coa c24h33n7o19p3s <=> CoA + Malonylcarnitine  (cytosol)
   Genes: Cpt1b or Cpt1a or Cpt1c or Cpt2

674. carnitine fatty-acyl transferase
   l-carnitine + rtotal2coa c <=> CoA + rtotal2crn  (cytosol)
   Genes: Cpt1c or Cpt1b or Cpt1a

675. R group transport into the mitochondria
   rtotal2crn [cytosol] => rtotal2crn [mitochondrion]
   Genes: Slc25a20

676. R group transport into the mitochondria
   CoA + rtotal2crn => l-carnitine + rtotal2coa  (mitochondrion)
   Genes: Cpt2

677. carnitine fatty-acyl transferase
   l-carnitine + rtotal3coa c <=> CoA + rtotal3crn c  (cytosol)
   Genes: Cpt1c or Cpt1b or Cpt1a

678. R group transport into the mitochondria
   rtotal3crn c [cytosol] => rtotal3crn c [mitochondrion]
   Genes: Slc25a20

679. R group transport into the mitochondria
   CoA + rtotal3crn c => l-carnitine + rtotal3coa c  (mitochondrion)
   Genes: Cpt2

680. carnitine fatty-acyl transferase
   rtotalcoa c + l-carnitine <=> CoA + rtotalcrn  (cytosol)
   Genes: Cpt1c or Cpt1b or Cpt1a

681. R group transport into the mitochondria
   rtotalcrn [cytosol] => rtotalcrn [mitochondrion]
   Genes: Slc25a20

682. R group transport into the mitochondria
   CoA + rtotalcrn => l-carnitine + rtotalcoa  (mitochondrion)
   Genes: Cpt2

683. carnitine O-palmitoyltransferase
   l-carnitine + stearidonyl coenzyme a <=> CoA + stearidonyl carnitine  (cytosol)
   Genes: Cpt1c or Cpt1b or Cpt1a

684. transport into the mitochondria (carnitine)
   stearidonyl carnitine [cytosol] => stearidonyl carnitine [mitochondrion]
   Genes: Slc25a20

685. carnitine transferase
   CoA + stearidonyl carnitine => l-carnitine + stearidonyl coenzyme a  (mitochondrion)
   Genes: Cpt2

686. carnitine O-palmitoyltransferase
   l-carnitine + tetracosapentaenoyl coenzyme a, n-3 <=> CoA + tetracosapentaenoyl carnitine 3  (cytosol)
   Genes: Cpt1c or Cpt1b or Cpt1a

687. transport into the mitochondria (carnitine)
   tetracosapentaenoyl carnitine 3 [cytosol] => tetracosapentaenoyl carnitine 3 [mitochondrion]
   Genes: Slc25a20

688. carnitine transferase
   CoA + tetracosapentaenoyl carnitine 3 => l-carnitine + tetracosapentaenoyl coenzyme a, n-3  (mitochondrion)
   Genes: Cpt2

689. carnitine O-palmitoyltransferase
   l-carnitine + tetracosapentaenoyl coenzyme a, n-6 <=> CoA + tetracosapentaenoyl carnitine 6  (cytosol)
   Genes: Cpt1c or Cpt1b or Cpt1a

690. transport into the mitochondria (carnitine)
   tetracosapentaenoyl carnitine 6 [cytosol] => tetracosapentaenoyl carnitine 6 [mitochondrion]
   Genes: Slc25a20

691. carnitine transferase
   CoA + tetracosapentaenoyl carnitine 6 => l-carnitine + tetracosapentaenoyl coenzyme a, n-6  (mitochondrion)
   Genes: Cpt2

692. acyl-CoA dehydrogenase (n-6,C24:5)
   FAD + tetracosapentaenoyl coenzyme a, n-6 => FADH2 + (6Z,9Z,12Z,15Z)-tetracosahexaenoyl-CoA  (mitochondrion)
   Genes: Acadvl

693. 3-hydroxyacyl-CoA dehydratase (n-6,C24:5)
   h2o + (6Z,9Z,12Z,15Z)-tetracosahexaenoyl-CoA <=> (S)-3-hydroxy-(6Z,9Z,12Z,15Z,18Z)-tetracosapentaenoyl-CoA  (mitochondrion)
   Genes: Hadha

694. 3-hydroxyacyl-CoA dehydrogenase (n-6,C24:5)
   NAD+ + (S)-3-hydroxy-(6Z,9Z,12Z,15Z,18Z)-tetracosapentaenoyl-CoA => H+ + NADH + (6Z,9Z,12Z,15Z,18Z)-3-oxotetracosapentaenoyl-CoA(4-)  (mitochondrion)
   Genes: Hadha

695. acetyl-CoA C-acyltransferase (n-6,C24:5)
   CoA + (6Z,9Z,12Z,15Z,18Z)-3-oxotetracosapentaenoyl-CoA(4-) => acetyl-coa + docosa-4,7,10,13,16-pentaenoyl coenzyme a  (mitochondrion)
   Genes: Acaa2 or Hadhb

696. carnitine O-palmitoyltransferase
   l-carnitine + tetracosatetraenoyl coenzyme a <=> CoA + tetracosatetraenoyl carnitine  (cytosol)
   Genes: Cpt1c or Cpt1b or Cpt1a

697. transport into the mitochondria (carnitine)
   tetracosatetraenoyl carnitine [cytosol] => tetracosatetraenoyl carnitine [mitochondrion]
   Genes: Slc25a20

698. carnitine transferase
   CoA + tetracosatetraenoyl carnitine => l-carnitine + tetracosatetraenoyl coenzyme a  (mitochondrion)
   Genes: Cpt2

699. acyl-CoA dehydrogenase (n-6,C24:4)
   FAD + tetracosatetraenoyl coenzyme a => FADH2 + 2-trans-9,12,15,18-all-cis-tetracosapentaenoyl-coa  (mitochondrion)
   Genes: Acadvl

700. 3-hydroxyacyl-CoA dehydratase (n-6,C24:4)
   h2o + 2-trans-9,12,15,18-all-cis-tetracosapentaenoyl-coa <=> 3(s)-hydroxy-tetracosa-12,15,18,21-all-cis-tetraenoyl-coa  (mitochondrion)
   Genes: Hadha

701. 3-hydroxyacyl-CoA dehydrogenase (n-6,C24:4)
   NAD+ + 3(s)-hydroxy-tetracosa-12,15,18,21-all-cis-tetraenoyl-coa => H+ + NADH + 3-oxo-tetracosa-9,12,15,18-all-cis-tetraenoyl-coa  (mitochondrion)
   Genes: Hadha

702. acetyl-CoA C-acyltransferase (n-6,C24:4)
   CoA + 3-oxo-tetracosa-9,12,15,18-all-cis-tetraenoyl-coa => acetyl-coa + adrenyl coenzyme a  (mitochondrion)
   Genes: Acaa2 or Hadhb

703. carnitine O-palmitoyltransferase
   l-carnitine + timnodonyl coenzyme a <=> CoA + O-timnodonyl-L-carnitine  (cytosol)
   Genes: Cpt1b or Cpt1a or Cpt1c or Cpt2

704. transport into the mitochondria (carnitine)
   O-timnodonyl-L-carnitine [cytosol] => O-timnodonyl-L-carnitine [mitochondrion]
   Genes: Slc25a20

705. carnitine transferase
   CoA + O-timnodonyl-L-carnitine => l-carnitine + timnodonyl coenzyme a  (mitochondrion)
   Genes: Cpt2

706. GapFill-R07933
   2 H+ [cytosol] + o2 [cytosol] + ferrocytochrome c [mitochondrion] + (9Z,12Z,15Z-Octadecatrienoyl) coenzyme A [cytosol] <=> 2 h2o [cytosol] + ferricytochrome c [mitochondrion] + stearidonyl coenzyme a [cytosol]
   Genes: Fads2

707. fatty-acid--CoA ligase
   atp c10h12n5o13p3 + CoA + stearidonic acid c18:4, n-3 <=> amp c10h12n5o7p + diphosphate + stearidonyl coenzyme a  (cytosol)
   Genes: Acsl1 or Acsl3 or Acsbg1 or Acsl4 or Acsl6 or LOC100772169 or Acsbg2 or Acsl5 or LOC100773414 or Slc27a3

708. acyl-CoA thioesterase (C18:4)
   h2o + stearidonyl coenzyme a => H+ + CoA + stearidonic acid c18:4, n-3  (cytosol)
   Genes: Acot7 or Acot11 or Acot13 or LOC100773433

709. Long-Chain-Fatty-Acid---Coa Ligase
   atp c10h12n5o13p3 + 8 H+ + CoA + stearidonic acid c18:4, n-3 => amp c10h12n5o7p + diphosphate + stearoyl-coa (n-c18:0coa)  (cytosol)
   Genes: Slc27a1 or Slc27a4 or Acsl4 or Acsl3 or Acsbg2 or Slc27a2 or Acsl1 or Acsl6 or Acsl5 or Acsbg1 or Slc27a3

710. acyl-CoA thioesterase (C18:32)
   h2o + (9Z,12Z,15Z-Octadecatrienoyl) coenzyme A => H+ + CoA + alpha-linolenic acid, c18:3, n-3  (cytosol)
   Genes: Acot7 or Acot11 or Acot13 or LOC100773433

711. fatty-acid--CoA ligase, EC 6.2.1.3
   atp c10h12n5o13p3 + CoA + alpha-linolenic acid, c18:3, n-3 => amp c10h12n5o7p + diphosphate + (9Z,12Z,15Z-Octadecatrienoyl) coenzyme A  (cytosol)
   Genes: Acsl1 or Acsl3 or Acsbg1 or Acsl4 or Acsl6 or LOC100772169 or Acsbg2 or Acsl5 or LOC100773414 or Slc27a3

712. HMR 2472
   H+ + o2 + NADPH + (9Z,12Z,15Z-Octadecatrienoyl) coenzyme A => 2 h2o + NADP+ + stearidonyl coenzyme a  (cytosol)
   Genes: Fads2 or Fads1 or Fads3

713. Very-Long-Chain 3-Oxoacyl Coenzyme A Synthase
   H+ + (9Z,12Z,15Z-Octadecatrienoyl) coenzyme A + malonyl coa c24h33n7o19p3s => co2 + CoA + 3-oxoeicosa-cis,cis,cis-11,14,17-trienoyl coenzyme a  (cytosol)
   Genes: Elovl5 or Elovl1 or Elovl4 or Elovl3 or Elovl7 or LOC100763438 or Elovl2

714. Very-Long-Chain 3-Oxoacyl Coenzyme A Reductase
   H+ + NADPH + 3-oxoeicosa-cis,cis,cis-11,14,17-trienoyl coenzyme a => NADP+ + (3s)-hydroxy-eicosa-cis,cis,cis-11,14,17-trienoyl coenzyme a  (cytosol)
   Genes: Hsd17b12

715. Very-Long-Chain (3R)-3-Hydroxyacyl Coenzyme A Dehydratase
   (3s)-hydroxy-eicosa-cis,cis,cis-11,14,17-trienoyl coenzyme a => h2o + trans,cis,cis,cis-2,11,14,17-eicosatetraenoyl coenzyme a  (cytosol)
   Genes: Hacd3 or Higd2a or Hacd1 or Hacd4 or Hacd2

716. Very-Long-Chain Enoyl Coenzyme A Reductase
   H+ + NADPH + trans,cis,cis,cis-2,11,14,17-eicosatetraenoyl coenzyme a => NADP+ + 11z,14z,17z-eicosatrienoyl coenzyme a  (cytosol)
   Genes: Tecr or Tecrl

717. Long-Chain-Fatty-Acid Coenzyme A Ligase
   atp c10h12n5o13p3 + CoA + 11z,14z,17z-eicosatrienoic acid <=> amp c10h12n5o7p + diphosphate + 11z,14z,17z-eicosatrienoyl coenzyme a  (cytosol)
   Genes: Acsl4 or Acsbg1 or Acsl3 or Acsbg2 or Slc27a2 or Acsl1 or Acsl6 or Acsl5

718. Palmitoyl Coenzyme A Hydrolase
   h2o + 11z,14z,17z-eicosatrienoyl coenzyme a => H+ + CoA + 11z,14z,17z-eicosatrienoic acid  (cytosol)
   Genes: LOC100753222 or LOC100753824 or Acot7 or Baat or LOC100756541 or Them5 or Them4 or LOC100772859 or LOC100773433 or LOC118238884

719. Very-Long-Chain 3-Oxoacyl Coenzyme A Synthase
   H+ + malonyl coa c24h33n7o19p3s + 11z,14z,17z-eicosatrienoyl coenzyme a => co2 + CoA + 3-oxo-docosa-13,16,19-all-cis-trienoyl coenzyme a  (cytosol)
   Genes: Elovl5 or Elovl1 or Elovl4 or Elovl3 or Elovl7 or LOC100763438 or Elovl2

720. Very-Long-Chain 3-Oxoacyl Coenzyme A Reductase
   H+ + NADPH + 3-oxo-docosa-13,16,19-all-cis-trienoyl coenzyme a => NADP+ + 3(s)-hydroxy-docosa-13,16,19-all-cis-trienoyl coenzyme a  (cytosol)
   Genes: Hsd17b12

721. Very-Long-Chain (3R)-3-Hydroxyacyl Coenzyme A Dehydratase
   3(s)-hydroxy-docosa-13,16,19-all-cis-trienoyl coenzyme a => h2o + trans,cis,cis,cis-2,13,16,19-docosatetraenoyl coenzyme a  (cytosol)
   Genes: Hacd3 or Higd2a or Hacd1 or Hacd4 or Hacd2

722. Very-Long-Chain Enoyl Coenzyme A Reductase
   H+ + NADPH + trans,cis,cis,cis-2,13,16,19-docosatetraenoyl coenzyme a => NADP+ + 13z,16z,19z-docosatrienoyl coenzyme a  (cytosol)
   Genes: Tecr or Tecrl

723. Long-Chain-Fatty-Acid Coenzyme A Ligase
   atp c10h12n5o13p3 + CoA + 13z,16z,19z-docosatrienoic acid <=> amp c10h12n5o7p + diphosphate + 13z,16z,19z-docosatrienoyl coenzyme a  (cytosol)
   Genes: Acsl4 or Acsbg1 or Acsl3 or Acsbg2 or Slc27a2 or Acsl1 or Acsl6 or Acsl5

724. Palmitoyl Coenzyme A Hydrolase
   h2o + 13z,16z,19z-docosatrienoyl coenzyme a => H+ + CoA + 13z,16z,19z-docosatrienoic acid  (cytosol)
   Genes: LOC100753222 or LOC100753824 or Acot7 or Baat or LOC100756541 or Them5 or Them4 or LOC100772859 or LOC100773433 or LOC118238884

725. acyl-CoA thioesterase (C22:0)
   h2o + docosanoyl coenzyme a => H+ + CoA + behenate, docosanoate  (cytosol)
   Genes: Acot7 or Acot11 or Acot13 or LOC100773433 or Acot6

726. acyl-coenzyme A thioesterase (n-C18:1CoA)
   h2o + cis-vaccenoyl CoA => H+ + CoA + vaccenic acid  (cytosol)
   Genes: Acot7 or Acot11 or Acot13 or Acot12 or Them4

727. fatty-acid--CoA ligase (n-C18:12)
   atp c10h12n5o13p3 + CoA + vaccenic acid => amp c10h12n5o7p + diphosphate + cis-vaccenoyl CoA  (cytosol)
   Genes: Acsl1 or Acsl3 or Acsbg1 or Acsl4 or Acsl6 or LOC100772169 or Acsbg2 or Acsl5 or LOC100773414 or Slc27a3

728. Very-Long-Chain 3-Oxoacyl Coenzyme A Synthase
   H+ + cis-vaccenoyl CoA + malonyl coa c24h33n7o19p3s => co2 + CoA + (13Z)-3-oxoicosenoyl-CoA(4-)  (cytosol)
   Genes: Elovl5 or Elovl1 or Elovl4 or Elovl3 or Elovl7 or LOC100763438 or Elovl2

729. Very-Long-Chain 3-Oxoacyl Coenzyme A Reductase
   H+ + NADPH + (13Z)-3-oxoicosenoyl-CoA(4-) => NADP+ + 3(s)-hydroxy-13-cis-eicosenoyl coenzyme a  (cytosol)
   Genes: Hsd17b12

730. Very-Long-Chain (3R)-3-Hydroxyacyl Coenzyme A Dehydratase
   3(s)-hydroxy-13-cis-eicosenoyl coenzyme a => h2o + trans,cis-2,13-eicosadienoyl coenzyme a  (cytosol)
   Genes: Hacd3 or Higd2a or Hacd1 or Hacd4 or Hacd2

731. Very-Long-Chain Enoyl Coenzyme A Reductase
   H+ + NADPH + trans,cis-2,13-eicosadienoyl coenzyme a => NADP+ + 13z-eicosenoyl coenzyme a  (cytosol)
   Genes: Tecr or Tecrl

732. Long-Chain-Fatty-Acid Coenzyme A Ligase
   atp c10h12n5o13p3 + CoA + 13z-eicosenoic acid <=> amp c10h12n5o7p + diphosphate + 13z-eicosenoyl coenzyme a  (cytosol)
   Genes: Acsl4 or Acsbg1 or Acsl3 or Acsbg2 or Slc27a2 or Acsl1 or Acsl6 or Acsl5

733. Palmitoyl Coenzyme A Hydrolase
   h2o + 13z-eicosenoyl coenzyme a => H+ + CoA + 13z-eicosenoic acid  (cytosol)
   Genes: LOC100753222 or LOC100753824 or Acot7 or Baat or LOC100756541 or Them5 or Them4 or LOC100772859 or LOC100773433 or LOC118238884

734. Fatty-Acid Synthase
   H+ + malonyl-[acyl-carrier protein] + tridecanoyl-acp => co2 + acyl carrier protein + 3-oxopentadecanoyl-acp  (cytosol)
   Genes: Fasn

735. Fatty-Acid Synthase
   H+ + NADPH + 3-oxopentadecanoyl-acp => NADP+ + 3-hydroxypentadecanoyl-acp  (cytosol)
   Genes: Fasn

Subsystem: FATTY ACID METABOLISM